# Sulfur cycle - Ruminococcus albus
KEGG pathway ral01320
Organism: Ruminococcus albus (Prokaryotes > Bacteria > Clostridia > Ruminococcus)
Genes are placed on KEGG's reference pathway by orthology. The organism may not use every step.
Only part of this genome's gene assignments is listed here.
Class: Pathway map

Sulfur is one of the six most common chemical elements CHNOPS that constitute living organisms. This map shows a biogeochemical cycle of sulfur compounds and how different microorganisms are responsible for chemical transformations under different environments including atmospheric, hydrospheric and lithospheric environments. Details of chemical reactions and responsible enzymes are shown in map00920 for Sulfur metabolism. Here chemical transformations are represented by KEGG modules, including sulfur reduction from elemental sulfur to hydrogen sulfide by sulfur-reducing bacteria and archaea, sulfide oxidation from hydrogen sulfide to elemental sulfur by sulfur-oxidizing phototrophs, sulfur oxidataion from thiosulfate to sulfate by sulfur-oxidizing chemotrophs, dissimilatory sulfate reduction by sulfate-reducing bacteria and archaea, and assimilatory sulfate reduction by both prokaryotes and eukaryotes excluding animals.

Reactions
* Hydrogen sulfide => L-Cysteine. O-Acetyl-L-serine + Hydrogen sulfide <=> L-Cysteine + Acetate (R00897, EC 2.5.1.47). Catalysed by cysteine synthase: Rumal_0078, Rumal_1884, Rumal_1945, Rumal_2440.

Modules complete in this genome
* Cysteine biosynthesis, serine => cysteine (M00021)
